One subsystem of Lactobacillus johnsonii strain DPPM (Tjmoutinho/Lactobacillus), a genome-scale metabolic model of Lactobacillus johnsonii: 6 reactions and 16 genes.
The model file names no subsystems; reactions are grouped by the subsystem or pathway that their identifiers have in BiGG, VMH, KEGG or MetaCyc, so a group may be only a fragment of its pathway.

1. ATP:6-deoxy-L-galactose 1-phosphotransferase, EC 2.7.1.52
   ATP + L-Fucose <=> ADP + H+ + L-Fucose 1-phosphate  (cytosol)
   Genes: 33959_._354_._peg_._1616 or 33959_._354_._peg_._878

2. ATP:D-fructose 1-phosphotransferase, EC 2.7.1.3
   ATP + D-Fructose <=> ADP + H+ + D-fructose-1-phosphate  (cytosol)
   Genes: 33959_._354_._peg_._929

3. ATP:D-fructose-1-phosphate 6-phosphotransferase, EC 2.7.1.56
   ATP + D-fructose-1-phosphate <=> ADP + H+ + D-fructose-1,6-bisphosphate  (cytosol)
   Genes: ((33959_._354_._peg_._1616 or 33959_._354_._peg_._1633) and (33959_._354_._peg_._1616 or 33959_._354_._peg_._878)) or (33959_._354_._peg_._1437 or 33959_._354_._peg_._1438 or 33959_._354_._peg_._1439)

4. D-Fructose 1-phosphate D-glyceraldehyde-3-phosphate-lyase, EC 4.1.2.13
   D-fructose-1-phosphate <=> Glycerone-phosphate + D-Glyceraldehyde  (cytosol)
   Genes: 33959_._354_._peg_._537

5. L-Rhamnulose-1-phosphate lactaldehyde-lyase, EC 4.1.2.19
   L-Rhamnulose 1-phosphate <=> Glycerone-phosphate + L-Lactaldehyde  (cytosol)
   Genes: 33959_._354_._peg_._764 or 33959_._354_._peg_._765 or 33959_._354_._peg_._766 or 33959_._354_._peg_._767 or 33959_._354_._peg_._768

6. ATP:D-glyceraldehyde 3-phosphotransferase, EC 2.7.1.28
   ATP + D-Glyceraldehyde <=> ADP + H+ + Glyceraldehyde3-phosphate  (cytosol)
   Genes: 33959_._354_._peg_._237 or 33959_._354_._peg_._238 or 33959_._354_._peg_._239

Subsystem: Fructose and mannose metabolism